One subsystem of IAI1 (PaulineGHG/aucomana), a genome-scale metabolic model of an organism or community that the file does not name: 4 reactions and 1 gene.

reaction | equation | compartment | EC | gene rule | PMID
RXN-11409 | GTP + 2 hydroxyl radical → 8-oxo-GTP + H2O | cytosol | - | - | -
RXN-11410 | dGTP + 2 hydroxyl radical → 8-oxo-dGTP + H2O | cytosol | - | - | -
nucleoside triphosphate pyrophosphohydrolase, marked preference for dGTP | 8-oxo-dGDP + H2O → 8-oxo-dGMP + phosphate + H+ | cytosol | - | ECIAI1_0099 | -
nucleoside triphosphate pyrophosphohydrolase, marked preference for dGTP | 8-oxo-GDP + H2O → 8-oxo-GMP + phosphate + H+ | cytosol | - | ECIAI1_0099 | -

Subsystem: 8-oxo-(d)GTP detoxification II